Reactions with no subsystem in Saccharomyces cerevisiae S288C (part 2 of 122)
Subsystem of modelSCE_COL (edkerk/pcSecYeastSpecies), a genome-scale metabolic model of Saccharomyces cerevisiae S288C. It holds 21256 reactions and 874 genes.

reaction | equation | compartment | EC | gene rule | PMID
pyridoxamine 5'-phosphate oxidase | H2O + oxygen + pyridoxamine 5'-phosphate -> ammonium + hydrogen peroxide + pyridoxal 5'-phosphate | cytoplasm | - | PDX3 [YBR035C] | -
pyridoxine 5'-phosphate oxidase | hydrogen peroxide + pyridoxal 5'-phosphate -> oxygen + pyridoxine 5'-phosphate | cytoplasm | - | PDX3 [YBR035C] | -
pyridoxine 5'-phosphate oxidase | oxygen + pyridoxine 5'-phosphate -> hydrogen peroxide + pyridoxal 5'-phosphate | cytoplasm | - | PDX3 [YBR035C] | -
D-ribose 5-phosphate,D-glyceraldehyde 3-phosphate pyridoxal 5-phosphate-lyase (glutamine-hydrolyzing) | H+ + 3 H2O + phosphate + L-glutamate + pyridoxal 5'-phosphate -> L-glutamine + glyceraldehyde 3-phosphate + aldehydo-D-ribose 5-phosphate | cytoplasm | - | SNO3 [YFL060C] | - Closed in the default model.
glyceraldehyde-3-phosphate dehydrogenase | NAD + phosphate + glyceraldehyde 3-phosphate -> H+ + NADH + 1,3-bisphospho-D-glycerate | cytoplasm | - | TDH3 [YGR192C] | -
diphosphoglyceromutase | 1,3-bisphospho-D-glycerate -> H+ + 2,3-bisphospho-D-glyceric acid | cytoplasm | - | GPM1 [YKL152C] | -
diphosphoglyceromutase | H+ + 2,3-bisphospho-D-glyceric acid -> 1,3-bisphospho-D-glycerate | cytoplasm | - | GPM1 [YKL152C] | -
glyceraldehyde-3-phosphate dehydrogenase | H+ + NADH + 1,3-bisphospho-D-glycerate -> NAD + phosphate + glyceraldehyde 3-phosphate | cytoplasm | - | TDH3 [YGR192C] | -
glyceraldehyde-3-phosphate dehydrogenase | NAD + phosphate + glyceraldehyde 3-phosphate -> H+ + NADH + 1,3-bisphospho-D-glycerate | cytoplasm | - | TDH1 [YJL052W] | -
glyceraldehyde-3-phosphate dehydrogenase | H+ + NADH + 1,3-bisphospho-D-glycerate -> NAD + phosphate + glyceraldehyde 3-phosphate | cytoplasm | - | TDH1 [YJL052W] | -
glyceraldehyde-3-phosphate dehydrogenase | NAD + phosphate + glyceraldehyde 3-phosphate -> H+ + NADH + 1,3-bisphospho-D-glycerate | cytoplasm | - | TDH2 [YJR009C] | -
glyceraldehyde-3-phosphate dehydrogenase | H+ + NADH + 1,3-bisphospho-D-glycerate -> NAD + phosphate + glyceraldehyde 3-phosphate | cytoplasm | - | TDH2 [YJR009C] | -
transaldolase | glyceraldehyde 3-phosphate + sedoheptulose 7-phosphate -> D-erythrose 4-phosphate + D-fructose 6-phosphate | cytoplasm | - | NQM1 [YGR043C] | -
3-deoxy-D-arabino-heptulosonate 7-phosphate synthetase | H2O + D-erythrose 4-phosphate + phosphoenolpyruvate -> phosphate + 7-phospho-2-dehydro-3-deoxy-D-arabino-heptonic acid | cytoplasm | - | ARO4 [YBR249C] | -
3-dehydroquinate synthase | 7-phospho-2-dehydro-3-deoxy-D-arabino-heptonic acid -> phosphate + 3-dehydroquinate | cytoplasm | - | ARO1 [YDR127W] | -
3-dehydroquinate dehydratase | 3-dehydroquinate -> H2O + 3-dehydroshikimate | cytoplasm | - | ARO1 [YDR127W] | -
shikimate dehydrogenase | H+ + NADPH + 3-dehydroshikimate -> NADP(+) + shikimate | cytoplasm | - | ARO1 [YDR127W] | -
Xylitol:NADP+ 4-oxidoreductase (L-xylulose-forming) | H+ + NADPH + L-xylulose <-> NADP(+) + xylitol | cytoplasm | - | - | -
3-Oxopropanoate:NADP+ oxidoreductase (decarboxylating, CoA-acetylating) | NADP(+) + CoA + 3-oxopropanoate -> NADPH + acetyl-CoA + CO2 | cytoplasm | - | - | -
alcohol acetyltransferase (isoamyl alcohol) | acetyl-CoA + isoamylol -> CoA + isoamyl acetate | cytoplasm | - | ATF1 [YOR377W] | -
alcohol acetyltransferase (isobutyl alcohol) | acetyl-CoA + isobutanol -> CoA + isobutyl acetate | cytoplasm | - | ATF2 [YGR177C] | -
isobutyl acetate-hydrolyzing esterase | H2O + isobutyl acetate -> H+ + acetate + isobutanol | cytoplasm | - | IAH1 [YOR126C] | -
alcohol acetyltransferase (isobutyl alcohol) | acetyl-CoA + isobutanol -> CoA + isobutyl acetate | cytoplasm | - | ATF1 [YOR377W] | -
alcohol acetyltransferase (phenylethanol alcohol) | acetyl-CoA + 2-phenylethanol -> CoA + phenethyl acetate | cytoplasm | - | ATF2 [YGR177C] | -
alcohol acetyltransferase (phenylethanol alcohol) | acetyl-CoA + 2-phenylethanol -> CoA + phenethyl acetate | cytoplasm | - | ATF1 [YOR377W] | -
carnitine O-acetyltransferase | acetyl-CoA + (R)-carnitine -> CoA + O-acetylcarnitine | cytoplasm | - | YAT1 [YAR035W] | -
carnitine O-acetyltransferase | acetyl-CoA + (R)-carnitine -> CoA + O-acetylcarnitine | cytoplasm | - | YAT2 [YER024W] | -
homoserine O-trans-acetylase | acetyl-CoA + L-homoserine -> CoA + O-acetyl-L-homoserine | cytoplasm | - | MET2 [YNL277W] | -
O-acetylhomoserine (thiol)-lyase | O-acetyl-L-homoserine + methanethiol -> H+ + L-methionine + acetate | cytoplasm | - | MET17 [YLR303W] | -
O-acetylhomoserine (thiol)-lyase | O-acetyl-L-homoserine + hydrogen sulfide -> H+ + L-homocysteine + acetate | cytoplasm | - | MET17 [YLR303W] | -
O4-succinyl-L-homoserine:hydrogen sulfide S-(3-amino-3-carboxypropyl)transferase; O-succinyl-L-homoserine succinate-lyase (adding hydrogen sulfide) | L-homocysteine + succinate -> hydrogen sulfide + O-succinyl-L-homoserine | cytoplasm | - | STR2 [YJR130C] | -
cysteine synthase | hydrogen sulfide + O-acetyl-L-serine -> H+ + acetate + L-cysteine | cytoplasm | - | MET17 [YLR303W] | -
cysteinyl-tRNA synthetase | ATP + L-cysteine + tRNA(Cys) -> AMP + diphosphate + Cys-tRNA(Cys) | cytoplasm | - | CRS1 [YNL247W] | -
r_Q0085_peptide_translation | 1042 H2O + 521 ATP + 521 GTP + 15 Ala-tRNA(Ala) + 4 Arg-tRNA(Arg) + 14 Asn-tRNA(Asn) + 4 Asp-tRNA(Asp) + Cys-tRNA(Cys) + 5 Gln-tRNA(Gln) + 4 Glu-tRNA(Glu) + 17 Gly-tRNA(Gly) + 4 His-tRNA(His) + 34 Ile-tRNA(Ile) + 46 Leu-tRNA(Leu) + 5 Lys-tRNA(Lys) + 12 Met-tRNA(Met) + 22 Phe-tRNA(Phe) + 8 Pro-tRNA(Pro) + 18 Ser-tRNA(Ser) + 18 Thr-tRNA(Thr) + 5 Trp-tRNA(Trp) + 11 Tyr-tRNA(Tyr) + 13 Val-tRNA(Val) -> 1042 H+ + 1042 phosphate + 521 ADP + 521 GDP + 15 tRNA(Ala) + 4 tRNA(Arg) + 14 tRNA(Asn) + 4 tRNA(Asp) + tRNA(Cys) + 5 tRNA(Gln) + 4 tRNA(Glu) + 17 tRNA(Gly) + 4 tRNA(His) + 34 tRNA(Ile) + 46 tRNA(Leu) + 5 tRNA(Lys) + 12 tRNA(Met) + 22 tRNA(Phe) + 8 tRNA(Pro) + 18 tRNA(Ser) + 18 tRNA(Thr) + 5 tRNA(Trp) + 11 tRNA(Tyr) + 13 tRNA(Val) + Q0085_peptide | cytoplasm | - | - | -
arginyl-tRNA synthetase | ATP + L-arginine + tRNA(Arg) -> AMP + diphosphate + Arg-tRNA(Arg) | cytoplasm | - | YDR341C | -
L-arginyl-tRNA(Arg):protein arginyltransferase | Arg-tRNA(Arg) + Protein -> H+ + tRNA(Arg) + L-Arginyl-protein | cytoplasm | - | ATE1 [YGL017W] | -
L-arginyl-tRNA(Arg):protein arginyltransferase | H+ + tRNA(Arg) + L-Arginyl-protein -> Arg-tRNA(Arg) + Protein | cytoplasm | - | ATE1 [YGL017W] | -
r_Q0080_peptide_translation | 198 H2O + 99 ATP + 99 GTP + 2 Arg-tRNA(Arg) + Asn-tRNA(Asn) + 3 Gln-tRNA(Gln) + Gly-tRNA(Gly) + 4 Ile-tRNA(Ile) + 12 Leu-tRNA(Leu) + Lys-tRNA(Lys) + 5 Met-tRNA(Met) + 7 Phe-tRNA(Phe) + 3 Pro-tRNA(Pro) + 3 Ser-tRNA(Ser) + 2 Thr-tRNA(Thr) + 3 Tyr-tRNA(Tyr) + 2 Val-tRNA(Val) -> 198 H+ + 198 phosphate + 99 ADP + 99 GDP + 2 tRNA(Arg) + tRNA(Asn) + 3 tRNA(Gln) + tRNA(Gly) + 4 tRNA(Ile) + 12 tRNA(Leu) + tRNA(Lys) + 5 tRNA(Met) + 7 tRNA(Phe) + 3 tRNA(Pro) + 3 tRNA(Ser) + 2 tRNA(Thr) + 3 tRNA(Tyr) + 2 tRNA(Val) + Q0080_peptide | cytoplasm | - | - | -
Asparaginyl-tRNA synthetase | ATP + L-asparagine + tRNA(Asn) -> AMP + diphosphate + Asn-tRNA(Asn) | cytoplasm | - | DED81 [YHR019C] | -
r_Q0105_peptide_translation | 1546 H2O + 773 ATP + 773 GTP + 22 Ala-tRNA(Ala) + 11 Arg-tRNA(Arg) + 20 Asn-tRNA(Asn) + 8 Asp-tRNA(Asp) + 4 Cys-tRNA(Cys) + 6 Gln-tRNA(Gln) + 5 Glu-tRNA(Glu) + 25 Gly-tRNA(Gly) + 13 His-tRNA(His) + 40 Ile-tRNA(Ile) + 43 Leu-tRNA(Leu) + 7 Lys-tRNA(Lys) + 18 Met-tRNA(Met) + 36 Phe-tRNA(Phe) + 19 Pro-tRNA(Pro) + 28 Ser-tRNA(Ser) + 16 Thr-tRNA(Thr) + 7 Trp-tRNA(Trp) + 21 Tyr-tRNA(Tyr) + 37 Val-tRNA(Val) -> 1546 H+ + 1546 phosphate + 773 ADP + 773 GDP + 22 tRNA(Ala) + 11 tRNA(Arg) + 20 tRNA(Asn) + 8 tRNA(Asp) + 4 tRNA(Cys) + 6 tRNA(Gln) + 5 tRNA(Glu) + 25 tRNA(Gly) + 13 tRNA(His) + 40 tRNA(Ile) + 43 tRNA(Leu) + 7 tRNA(Lys) + 18 tRNA(Met) + 36 tRNA(Phe) + 19 tRNA(Pro) + 28 tRNA(Ser) + 16 tRNA(Thr) + 7 tRNA(Trp) + 21 tRNA(Tyr) + 37 tRNA(Val) + Q0105_peptide | cytoplasm | - | - | -
Aspartyl-tRNA synthetase | ATP + L-aspartate + tRNA(Asp) -> AMP + diphosphate + Asp-tRNA(Asp) | cytoplasm | - | DPS1 [YLL018C] | -
r_Q0130_peptide_translation | 310 H2O + 155 ATP + 155 GTP + 10 Ala-tRNA(Ala) + Arg-tRNA(Arg) + 2 Asn-tRNA(Asn) + Asp-tRNA(Asp) + Cys-tRNA(Cys) + Gln-tRNA(Gln) + Glu-tRNA(Glu) + 10 Gly-tRNA(Gly) + 9 Ile-tRNA(Ile) + 12 Leu-tRNA(Leu) + 2 Lys-tRNA(Lys) + 4 Met-tRNA(Met) + 6 Phe-tRNA(Phe) + 2 Pro-tRNA(Pro) + 5 Ser-tRNA(Ser) + 3 Thr-tRNA(Thr) + Tyr-tRNA(Tyr) + 6 Val-tRNA(Val) -> 310 H+ + 310 phosphate + 155 ADP + 155 GDP + 10 tRNA(Ala) + tRNA(Arg) + 2 tRNA(Asn) + tRNA(Asp) + tRNA(Cys) + tRNA(Gln) + tRNA(Glu) + 10 tRNA(Gly) + 9 tRNA(Ile) + 12 tRNA(Leu) + 2 tRNA(Lys) + 4 tRNA(Met) + 6 tRNA(Phe) + 2 tRNA(Pro) + 5 tRNA(Ser) + 3 tRNA(Thr) + tRNA(Tyr) + 6 tRNA(Val) + Q0130_peptide | cytoplasm | - | - | -
glutaminyl-tRNA synthetase | L-glutamine + ATP + tRNA(Gln) -> AMP + diphosphate + Gln-tRNA(Gln) | cytoplasm | - | GLN4 [YOR168W] | -
r_Q0250_peptide_translation | 1010 H2O + 505 ATP + 505 GTP + 15 Ala-tRNA(Ala) + 5 Arg-tRNA(Arg) + 8 Asn-tRNA(Asn) + 14 Asp-tRNA(Asp) + 4 Cys-tRNA(Cys) + 9 Gln-tRNA(Gln) + 16 Glu-tRNA(Glu) + 12 Gly-tRNA(Gly) + 5 His-tRNA(His) + 26 Ile-tRNA(Ile) + 29 Leu-tRNA(Leu) + 8 Lys-tRNA(Lys) + 9 Met-tRNA(Met) + 12 Phe-tRNA(Phe) + 13 Pro-tRNA(Pro) + 13 Ser-tRNA(Ser) + 16 Thr-tRNA(Thr) + 5 Trp-tRNA(Trp) + 14 Tyr-tRNA(Tyr) + 19 Val-tRNA(Val) -> 1010 H+ + 1010 phosphate + 505 ADP + 505 GDP + 15 tRNA(Ala) + 5 tRNA(Arg) + 8 tRNA(Asn) + 14 tRNA(Asp) + 4 tRNA(Cys) + 9 tRNA(Gln) + 16 tRNA(Glu) + 12 tRNA(Gly) + 5 tRNA(His) + 26 tRNA(Ile) + 29 tRNA(Leu) + 8 tRNA(Lys) + 9 tRNA(Met) + 12 tRNA(Phe) + 13 tRNA(Pro) + 13 tRNA(Ser) + 16 tRNA(Thr) + 5 tRNA(Trp) + 14 tRNA(Tyr) + 19 tRNA(Val) + Q0250_peptide | cytoplasm | - | - | -
glutamyl-tRNA synthetase | L-glutamate + ATP + tRNA(Glu) -> AMP + diphosphate + Glu-tRNA(Glu) | cytoplasm | - | GUS1 [YGL245W] | -
r_Q0275_peptide_translation | 1082 H2O + 541 ATP + 541 GTP + 22 Ala-tRNA(Ala) + 7 Arg-tRNA(Arg) + 9 Asn-tRNA(Asn) + 5 Asp-tRNA(Asp) + 2 Cys-tRNA(Cys) + 4 Gln-tRNA(Gln) + 7 Glu-tRNA(Glu) + 19 Gly-tRNA(Gly) + 15 His-tRNA(His) + 18 Ile-tRNA(Ile) + 36 Leu-tRNA(Leu) + 2 Lys-tRNA(Lys) + 14 Met-tRNA(Met) + 16 Phe-tRNA(Phe) + 9 Pro-tRNA(Pro) + 16 Ser-tRNA(Ser) + 20 Thr-tRNA(Thr) + 9 Trp-tRNA(Trp) + 15 Tyr-tRNA(Tyr) + 25 Val-tRNA(Val) -> 1082 H+ + 1082 phosphate + 541 ADP + 541 GDP + 22 tRNA(Ala) + 7 tRNA(Arg) + 9 tRNA(Asn) + 5 tRNA(Asp) + 2 tRNA(Cys) + 4 tRNA(Gln) + 7 tRNA(Glu) + 19 tRNA(Gly) + 15 tRNA(His) + 18 tRNA(Ile) + 36 tRNA(Leu) + 2 tRNA(Lys) + 14 tRNA(Met) + 16 tRNA(Phe) + 9 tRNA(Pro) + 16 tRNA(Ser) + 20 tRNA(Thr) + 9 tRNA(Trp) + 15 tRNA(Tyr) + 25 tRNA(Val) + Q0275_peptide | cytoplasm | - | - | -
glycyl-tRNA synthetase | ATP + L-glycine + tRNA(Gly) -> AMP + diphosphate + Gly-tRNA(Gly) | cytoplasm | - | GRS1 [YBR121C] | -
r_YAL012W_peptide_translation | 1582 H2O + 791 ATP + 791 GTP + 41 Ala-tRNA(Ala) + 13 Arg-tRNA(Arg) + 22 Asn-tRNA(Asn) + 21 Asp-tRNA(Asp) + 15 Gln-tRNA(Gln) + 21 Glu-tRNA(Glu) + 28 Gly-tRNA(Gly) + 14 His-tRNA(His) + 24 Ile-tRNA(Ile) + 40 Leu-tRNA(Leu) + 22 Lys-tRNA(Lys) + 4 Met-tRNA(Met) + 14 Phe-tRNA(Phe) + 17 Pro-tRNA(Pro) + 29 Ser-tRNA(Ser) + 28 Thr-tRNA(Thr) + 2 Trp-tRNA(Trp) + 10 Tyr-tRNA(Tyr) + 30 Val-tRNA(Val) -> 1582 H+ + 1582 phosphate + 791 ADP + 791 GDP + 41 tRNA(Ala) + 13 tRNA(Arg) + 22 tRNA(Asn) + 21 tRNA(Asp) + 15 tRNA(Gln) + 21 tRNA(Glu) + 28 tRNA(Gly) + 14 tRNA(His) + 24 tRNA(Ile) + 40 tRNA(Leu) + 22 tRNA(Lys) + 4 tRNA(Met) + 14 tRNA(Phe) + 17 tRNA(Pro) + 29 tRNA(Ser) + 28 tRNA(Thr) + 2 tRNA(Trp) + 10 tRNA(Tyr) + 30 tRNA(Val) + YAL012W_peptide | cytoplasm | - | - | -
YAL012W folding into c | YAL012W_peptide -> YAL012W_folding | cytoplasm | - | - | -
r_0310_complex_formation | 4 YAL012W_folding -> r_0310_complex | cytoplasm | - | - | -
r_0815_3_fwd_complex_formation | 4 YAL012W_folding -> r_0815_3_fwd_complex | cytoplasm | - | - | -
r_0815_3_rvs_complex_formation | 4 YAL012W_folding -> r_0815_3_rvs_complex | cytoplasm | - | - | -
YAL012W Misfolding | YAL012W_folding -> YAL012W_misfolding | cytoplasm | - | - | -
YAL012W Misfolding | YAL012W_misfolding -> YAL012W_subunit | cytoplasm | - | - | -
r_YAL012W_subunit_degradation | 512 H2O + 512 ATP + YAL012W_subunit -> 512 H+ + 512 phosphate + 21 L-glutamate + 4 L-methionine + 41 L-alanine + 15 L-glutamine + 512 ADP + 21 L-aspartate + 28 L-glycine + 13 L-arginine + 22 L-asparagine + 29 L-serine + 14 L-histidine + 24 L-isoleucine + 17 L-proline + 28 L-threonine + 2 L-tryptophan + 10 L-tyrosine + 40 L-leucine + 22 L-lysine + 14 L-phenylalanine + 30 L-valine | cytoplasm | - | - | -
8-amino-7-oxononanoate synthase | L-alanine + pimeloyl-CoA -> 4 H+ + CoA + CO2 + 8-amino-7-oxononanoate | cytoplasm | - | - | -
g-glutamyltransferase | L-alanine + glutathione -> L-cysteinylglycine + L-gamma-glutamyl-L-alanine | cytoplasm | - | ECM38 [YLR299W] | -
L-cysteinylglycine dipeptidase | H2O + L-cysteinylglycine -> L-glycine + L-cysteine | cytoplasm | - | DUG1 [YFR044C] | -
gamma-glutamylcysteine synthetase | L-glutamate + ATP + L-cysteine -> H+ + phosphate + ADP + L-gamma-glutamyl-L-cysteine | cytoplasm | - | GSH1 [YJL101C] | -
O-succinylhomoserine lyase (L-cysteine) | L-cysteine + O-succinyl-L-homoserine -> H+ + L-cystathionine + succinate | cytoplasm | - | HSU1 [YLL058W] | -
cystathionine g-lyase | H2O + L-cystathionine -> ammonium + 2-oxobutanoate + L-cysteine | cytoplasm | - | CYS3 [YAL012W] | -
O-Succinyl-L-homoserine succinate-lyase (deaminating; 2-oxobutanoate-forming) | H+ + ammonium + 2-oxobutanoate + succinate -> H2O + O-succinyl-L-homoserine | cytoplasm | - | HSU1 [YLL058W] | -
O-succinylhomoserine lyase (L-cysteine) | L-cysteine + O-succinyl-L-homoserine -> H+ + L-cystathionine + succinate | cytoplasm | - | YML082W | -
O-succinylhomoserine lyase (L-cysteine) | H+ + L-cystathionine + succinate -> L-cysteine + O-succinyl-L-homoserine | cytoplasm | - | YML082W | -
O-succinylhomoserine lyase (L-cysteine) | L-cysteine + O-succinyl-L-homoserine -> H+ + L-cystathionine + succinate | cytoplasm | - | CYS3 [YAL012W] | -
O-succinylhomoserine lyase (L-cysteine) | H+ + L-cystathionine + succinate -> L-cysteine + O-succinyl-L-homoserine | cytoplasm | - | CYS3 [YAL012W] | -
thiazole phosphate synthesis (ribose 5-phosphate) | H+ + L-glycine + L-cysteine + O-acetyl-L-homoserine + ribose-5-phosphate -> pyruvate + 3 H2O + ammonium + CO2 + gamma-aminobutyrate + acetate + 4-methyl-5-(2-phosphonooxyethyl)thiazole | cytoplasm | - | - | -
thiamine-phosphate diphosphorylase | H+ + 4-methyl-5-(2-phosphonooxyethyl)thiazole + 4-amino-2-methyl-5-diphosphomethylpyrimidine -> diphosphate + TMP | cytoplasm | - | THI6 [YPL214C] | -
thiamin phosphatase | H2O + TMP -> phosphate + thiamine | cytoplasm | - | DIA3 [YDL024C] | -
thiamine diphosphokinase | ATP + thiamine -> H+ + AMP + TDP | cytoplasm | - | THI80 [YOR143C] | -
thiamine-diphosphate kinase | ATP + TDP -> ADP + thiamine(1+) triphosphate(4-) | cytoplasm | - | THI80 [YOR143C] | -
cofactor pseudoreaction | 0.00265 NAD + 0.00015 NADH + 0.00057 NADP(+) + 0.0027 NADPH + 0.00019 CoA + 6.34e-05 THF + 1e-05 FAD + 0.00099 riboflavin + 1.2e-06 TDP + 1e-06 heme a -> cofactor | cytoplasm | - | - | -
thiaminase | H2O + thiamine -> H+ + 5-(2-hydroxyethyl)-4-methylthiazole + 4-amino-5-hydroxymethyl-2-methylpyrimidine | cytoplasm | - | - | -
hydroxymethylpyrimidine kinase (ATP) | ATP + 4-amino-5-hydroxymethyl-2-methylpyrimidine -> H+ + ADP + 4-amino-2-methyl-5-phosphomethylpyrimidine | cytoplasm | - | THI20 [YOL055C] | -
phosphomethylpyrimidine kinase | ATP + 4-amino-2-methyl-5-phosphomethylpyrimidine -> ADP + 4-amino-2-methyl-5-diphosphomethylpyrimidine | cytoplasm | - | THI20 [YOL055C] | -
phosphomethylpyrimidine kinase | ATP + 4-amino-2-methyl-5-phosphomethylpyrimidine -> ADP + 4-amino-2-methyl-5-diphosphomethylpyrimidine | cytoplasm | - | THI21 [YPL258C] | -
phosphomethylpyrimidine kinase | ATP + 4-amino-2-methyl-5-phosphomethylpyrimidine -> ADP + 4-amino-2-methyl-5-diphosphomethylpyrimidine | cytoplasm | - | THI22 [YPR121W] | -
hydroxymethylpyrimidine kinase (ATP) | ATP + 4-amino-5-hydroxymethyl-2-methylpyrimidine -> H+ + ADP + 4-amino-2-methyl-5-phosphomethylpyrimidine | cytoplasm | - | THI21 [YPL258C] | -
hydroxymethylpyrimidine kinase (ATP) | ATP + 4-amino-5-hydroxymethyl-2-methylpyrimidine -> H+ + ADP + 4-amino-2-methyl-5-phosphomethylpyrimidine | cytoplasm | - | THI22 [YPR121W] | -
hydroxyethylthiazole kinase | ATP + 5-(2-hydroxyethyl)-4-methylthiazole -> H+ + ADP + 4-methyl-5-(2-phosphonooxyethyl)thiazole | cytoplasm | - | THI6 [YPL214C] | -
thiamine-phosphate kinase | ATP + TMP -> ADP + TDP | cytoplasm | - | - | -
pyruvate carboxylase | pyruvate + ATP + bicarbonate -> H+ + phosphate + ADP + oxaloacetate | cytoplasm | - | PYC2 [YBR218C] | -
malate dehydrogenase, cytoplasmic | H+ + NADH + oxaloacetate -> NAD + (S)-malate | cytoplasm | - | MDH2 [YOL126C] | -
malate dehydrogenase, cytoplasmic | NAD + (S)-malate -> H+ + NADH + oxaloacetate | cytoplasm | - | MDH2 [YOL126C] | -
phosphoenolpyruvate carboxykinase | ATP + oxaloacetate -> CO2 + phosphoenolpyruvate + ADP | cytoplasm | - | PCK1 [YKR097W] | -
3-deoxy-D-arabino-heptulosonate 7-phosphate synthetase | H2O + D-erythrose 4-phosphate + phosphoenolpyruvate -> phosphate + 7-phospho-2-dehydro-3-deoxy-D-arabino-heptonic acid | cytoplasm | - | ARO3 [YDR035W] | -
3-phosphoshikimate 1-carboxyvinyltransferase | phosphoenolpyruvate + 3-phosphoshikimic acid -> phosphate + 5-O-(1-carboxyvinyl)-3-phosphoshikimic acid | cytoplasm | - | ARO1 [YDR127W] | -
chorismate synthase | 5-O-(1-carboxyvinyl)-3-phosphoshikimic acid -> phosphate + chorismate | cytoplasm | - | ARO2 [YGL148W] | -
4-amino-4-deoxychorismate synthase | chorismate + L-glutamine -> L-glutamate + 4-amino-4-deoxychorismate | cytoplasm | - | ABZ1 [YNR033W] | -
4-aminobenzoate synthase | 4-amino-4-deoxychorismate -> pyruvate + H+ + 4-aminobenzoate | cytoplasm | - | ABZ2 [YMR289W] | -
pyruvate carboxylase | pyruvate + ATP + bicarbonate -> H+ + phosphate + ADP + oxaloacetate | cytoplasm | - | PYC1 [YGL062W] | -
oxaloacetate carboxy-lyase (pyruvate-forming) | H+ + oxaloacetate -> pyruvate + CO2 | cytoplasm | - | YER010C | -
pyruvate decarboxylase | pyruvate + H+ -> CO2 + acetaldehyde | cytoplasm | - | PDC6 [YGR087C] | -
alcohol dehydrogenase, (acetaldehyde to ethanol) | H+ + NADH + acetaldehyde -> NAD + ethanol | cytoplasm | - | ADH1 [YOL086C] | -
alcohol dehydrogenase (ethanol to acetaldehyde) | NAD + ethanol -> H+ + NADH + acetaldehyde | cytoplasm | - | ADH2 [YMR303C] | -
acetaldehyde dehydrogenase | NAD + H2O + acetaldehyde -> H+ + NADH + acetate | cytoplasm | - | HFD1 [YMR110C] | -
acetaldehyde dehydrogenase | NAD + H2O + acetaldehyde -> H+ + NADH + acetate | cytoplasm | - | ALD2 [YMR170C] | -
acetaldehyde dehydrogenase | NAD + H2O + acetaldehyde -> H+ + NADH + acetate | cytoplasm | - | ALD5 [YER073W] | -
acetaldehyde dehydrogenase | NAD + H2O + acetaldehyde -> H+ + NADH + acetate | cytoplasm | - | ALD4 [YOR374W] | -
ethylnitronate:oxygen 2-oxidoreductase (nitrite-forming) | 2 H+ + H2O + acetaldehyde + FMN + Nitrite -> oxygen + FMNH2 + Ethylnitronate | cytoplasm | - | YJR149W | -
FMNH2-dependent alkanesulfonate monooxygenase | oxygen + FMNH2 + 2-hydroxyethane-1-sulfonate -> H+ + H2O + FMN + sulphite + glycolaldehyde | cytoplasm | - | - | -
fumarate reductase (FMN) | FMN + succinate -> fumarate + FMNH2 | cytoplasm | - | FRD1 [YEL047C] | -
riboflavin-5-phosphate phosphohydrolase | H2O + FMN -> phosphate + riboflavin | cytoplasm | - | DIA3 [YDL024C] | -
riboflavin-5-phosphate phosphohydrolase | phosphate + riboflavin -> H2O + FMN | cytoplasm | - | DIA3 [YDL024C] | - Closed in the default model.
sulfite reductase (NADPH2) | 5 H+ + 3 NADPH + sulphite -> 3 H2O + 3 NADP(+) + hydrogen sulfide | cytoplasm | - | MET10 [YFR030W] and MET5 [YJR137C] | -
Hydrogen sulfide oxidation | 2 oxygen + hydrogen sulfide -> H+ + sulphate | cytoplasm | - | - | -
sulfate adenylyltransferase | H+ + ATP + sulphate -> diphosphate + 5'-adenylyl sulfate | cytoplasm | - | MET3 [YJR010W] | -
adenylyl-sulfate kinase | ATP + 5'-adenylyl sulfate -> H+ + ADP + 3'-phospho-5'-adenylyl sulfate | cytoplasm | - | MET14 [YKL001C] | -
phosphoadenylyl-sulfate reductase (thioredoxin) | 3'-phospho-5'-adenylyl sulfate + TRX1 -> 2 H+ + adenosine 3',5'-bismonophosphate + TRX1 disulphide + sulphite | cytoplasm | - | TRX2 [YGR209C] and MET16 [YPR167C] | -
3',5'-bisphosphate nucleotidase | H2O + adenosine 3',5'-bismonophosphate -> phosphate + AMP | cytoplasm | - | MET22 [YOL064C] | -
thioredoxin reductase (NADPH) | H+ + NADPH + TRX1 disulphide -> NADP(+) + TRX1 | cytoplasm | - | TRR1 [YDR353W] | -
(R)-2,3-Dihydroxy-3-methylbutanoate:NADP+ oxidoreductase (isomerizing) | NADP(+) + (R)-2,3-dihydroxy-3-methylbutanoate <-> H+ + NADPH + 3-hydroxy-3-methyl-2-oxobutanoate | cytoplasm | - | - | -
(R)-2,3-dihydroxy-3-methylbutanoate:NADP+ oxidoreductase (isomerizing) | NADP(+) + (R)-2,3-dihydroxy-3-methylbutanoate <-> H+ + NADPH + (2S)-2-acetolactate | cytoplasm | - | - | -
phosphoadenylyl-sulfate reductase (thioredoxin) | 3'-phospho-5'-adenylyl sulfate + TRX1 -> 2 H+ + adenosine 3',5'-bismonophosphate + TRX1 disulphide + sulphite | cytoplasm | - | TRX1 [YLR043C] and MET16 [YPR167C] | -
ribonucleoside-triphosphate reductase (ATP) | ATP + TRX1 -> H2O + dATP + TRX1 disulphide | cytoplasm | - | TRX2 [YGR209C] | -
ribonucleoside-triphosphate reductase (CTP) | CTP + TRX1 -> H2O + dCTP + TRX1 disulphide | cytoplasm | - | TRX2 [YGR209C] | -
dCTP deaminase | H+ + H2O + dCTP -> ammonium + dUTP | cytoplasm | - | DCD1 [YHR144C] | -
dUTP diphosphatase | H2O + dUTP -> H+ + diphosphate + dUMP | cytoplasm | - | HAM1 [YJR069C] | -
dCMP deaminase | ammonium + dUMP -> H+ + H2O + dCMP | cytoplasm | - | DCD1 [YHR144C] | -
dCMP deaminase | H+ + H2O + dCMP -> ammonium + dUMP | cytoplasm | - | DCD1 [YHR144C] | -
thymidylate synthase | 5,10-methylenetetrahydrofolate + dUMP -> dihydrofolic acid + dTMP | cytoplasm | - | CDC21 [YOR074C] | -
dTMP kinase | ATP + dTMP -> ADP + dTDP | cytoplasm | - | CDC8 [YJR057W] | -
nucleoside diphosphate kinase | ATP + dTDP -> ADP + dTTP | cytoplasm | - | YNK1 [YKL067W] | -
dTTP diphosphohydrolase | H2O + dTTP -> H+ + diphosphate + dTMP | cytoplasm | - | HAM1 [YJR069C] | -
5'-nucleotidase (dTMP) | H2O + dTMP -> phosphate + thymidine | cytoplasm | - | - | -
thymidine kinase (ATP:thymidine) | ATP + thymidine -> H+ + ADP + dTMP | cytoplasm | - | - | -
uridylate kinase (dUMP) | ATP + dUMP -> ADP + dUDP | cytoplasm | - | URA6 [YKL024C] | -
nucleoside diphosphate kinase | ATP + dUDP -> ADP + dUTP | cytoplasm | - | YNK1 [YKL067W] | -
dUTP diphosphatase | H2O + dUTP -> H+ + diphosphate + dUMP | cytoplasm | - | DUT1 [YBR252W] | -
5'-nucleotidase (dUMP) | H2O + dUMP -> phosphate + 2'-deoxyuridine | cytoplasm | - | - | -
deoxyuridine kinase (ATP:deoxyuridine) | ATP + 2'-deoxyuridine -> H+ + ADP + dUMP | cytoplasm | - | - | -
nucleoside diphosphate kinase | ADP + dUTP -> ATP + dUDP | cytoplasm | - | YNK1 [YKL067W] | -
5'-nucleotidase (dCMP) | H2O + dCMP -> phosphate + deoxycytidine | cytoplasm | - | - | -
deoxycytidine deaminase | H+ + H2O + deoxycytidine -> ammonium + 2'-deoxyuridine | cytoplasm | - | CDD1 [YLR245C] | -
cytidylate kinase (dCMP) | ATP + dCMP <-> ADP + dCDP | cytoplasm | - | - | -
nucleoside diphosphate kinase | ATP + dCDP -> ADP + dCTP | cytoplasm | - | YNK1 [YKL067W] | -
ribonucleoside-triphosphate reductase (GTP) | GTP + TRX1 -> H2O + TRX1 disulphide + dGTP | cytoplasm | - | TRX2 [YGR209C] | -
nucleoside-triphosphatase (dGTP) | H2O + dGTP -> H+ + phosphate + dGDP | cytoplasm | - | - | -
deoxyguanylate kinase (dGMP:ATP) | ADP + dGDP -> ATP + dGMP | cytoplasm | - | GUK1 [YDR454C] | -
deoxyguanylate kinase (dGMP:ATP) | ATP + dGMP -> ADP + dGDP | cytoplasm | - | GUK1 [YDR454C] | -
nucleoside diphosphate kinase | ATP + dGDP -> ADP + dGTP | cytoplasm | - | YNK1 [YKL067W] | -
2'-Deoxyguanosine 5'-triphosphate diphosphohydrolase | H2O + dGTP -> H+ + diphosphate + dGMP | cytoplasm | - | HAM1 [YJR069C] | -
5'-nucleotidase (dGMP) | H2O + dGMP -> phosphate + 2'-deoxyguanosine | cytoplasm | - | - | -
nucleoside-diphosphatase (dGDP) | H2O + dGDP -> H+ + phosphate + dGMP | cytoplasm | - | - | -
ribonucleoside-triphosphate reductase (UTP) | UTP + TRX1 -> H2O + dUTP + TRX1 disulphide | cytoplasm | - | TRX2 [YGR209C] | -
ribonucleotide reductase | ADP + TRX1 -> H2O + dADP + TRX1 disulphide | cytoplasm | - | RNR1 [YER070W] | -
ribonucleotide reductase | ADP + TRX1 -> H2O + dADP + TRX1 disulphide | cytoplasm | - | RNR4 [YGR180C] | -
ribonucleotide reductase | ADP + TRX1 -> H2O + dADP + TRX1 disulphide | cytoplasm | - | RNR3 [YIL066C] | -
ribonucleotide reductase | ADP + TRX1 -> H2O + dADP + TRX1 disulphide | cytoplasm | - | RNR2 [YJL026W] | -
ribonucleotide reductase | CDP + TRX1 -> H2O + TRX1 disulphide + dCDP | cytoplasm | - | RNR1 [YER070W] | -
ribonucleotide reductase | CDP + TRX1 -> H2O + TRX1 disulphide + dCDP | cytoplasm | - | RNR4 [YGR180C] | -
ribonucleotide reductase | CDP + TRX1 -> H2O + TRX1 disulphide + dCDP | cytoplasm | - | RNR3 [YIL066C] | -
ribonucleotide reductase | CDP + TRX1 -> H2O + TRX1 disulphide + dCDP | cytoplasm | - | RNR2 [YJL026W] | -
ribonucleotide reductase | GDP + TRX1 -> H2O + dGDP + TRX1 disulphide | cytoplasm | - | RNR1 [YER070W] | -
ribonucleotide reductase | GDP + TRX1 -> H2O + dGDP + TRX1 disulphide | cytoplasm | - | RNR4 [YGR180C] | -
ribonucleotide reductase | GDP + TRX1 -> H2O + dGDP + TRX1 disulphide | cytoplasm | - | RNR3 [YIL066C] | -
ribonucleotide reductase | GDP + TRX1 -> H2O + dGDP + TRX1 disulphide | cytoplasm | - | RNR2 [YJL026W] | -
L-methionine:thioredoxin-disulfide S-oxidoreductase | TRX1 + L-methionine (S)-S-oxide -> H2O + L-methionine + TRX1 disulphide | cytoplasm | - | MXR1 [YER042W] | -
L-methionine:oxidized-thioredoxin S-oxidoreductase | TRX1 + L-Methionine S-oxide -> H2O + L-methionine + TRX1 disulphide | cytoplasm | - | YKL069W | -
sulfate adenylyltransferase (ADP) | H+ + ADP + sulphate -> phosphate + 5'-adenylyl sulfate | cytoplasm | - | APA1 [YCL050C] | -
ion pseudoreaction | 3.04e-05 iron(2+) + 0.02 sulphate + 0.00363 potassium + 0.00397 sodium + 0.00129 chloride + 0.00273 Mn(2+) + 0.000748 Zn(2+) + 0.000217 Ca(2+) + 0.00124254 Mg(2+) + 0.000659 Cu2(+) -> ion | cytoplasm | - | - | -
O4-succinyl-L-homoserine:hydrogen sulfide S-(3-amino-3-carboxypropyl)transferase; O-succinyl-L-homoserine succinate-lyase (adding hydrogen sulfide) | hydrogen sulfide + O-succinyl-L-homoserine -> L-homocysteine + succinate | cytoplasm | - | STR2 [YJR130C] | -
O4-succinyl-L-homoserine:hydrogen sulfide S-(3-amino-3-carboxypropyl)transferase; O-succinyl-L-homoserine succinate-lyase (adding hydrogen sulfide) | L-homocysteine + succinate -> hydrogen sulfide + O-succinyl-L-homoserine | cytoplasm | - | HSU1 [YLL058W] | -
O4-succinyl-L-homoserine:hydrogen sulfide S-(3-amino-3-carboxypropyl)transferase; O-succinyl-L-homoserine succinate-lyase (adding hydrogen sulfide) | hydrogen sulfide + O-succinyl-L-homoserine -> L-homocysteine + succinate | cytoplasm | - | HSU1 [YLL058W] | -
O4-succinyl-L-homoserine:hydrogen sulfide S-(3-amino-3-carboxypropyl)transferase; O-succinyl-L-homoserine succinate-lyase (adding hydrogen sulfide) | L-homocysteine + succinate -> hydrogen sulfide + O-succinyl-L-homoserine | cytoplasm | - | YML082W | -
O4-succinyl-L-homoserine:hydrogen sulfide S-(3-amino-3-carboxypropyl)transferase; O-succinyl-L-homoserine succinate-lyase (adding hydrogen sulfide) | hydrogen sulfide + O-succinyl-L-homoserine -> L-homocysteine + succinate | cytoplasm | - | YML082W | -
O-Succinyl-L-homoserine succinate-lyase (deaminating; 2-oxobutanoate-forming) | H+ + ammonium + 2-oxobutanoate + succinate -> H2O + O-succinyl-L-homoserine | cytoplasm | - | YML082W | -
O-Succinyl-L-homoserine succinate-lyase (deaminating; 2-oxobutanoate-forming) | H2O + O-succinyl-L-homoserine -> H+ + ammonium + 2-oxobutanoate + succinate | cytoplasm | - | HSU1 [YLL058W] | -
2-aminobutanoate:2-oxoglutarate aminotransferase | L-glutamate + 2-oxobutanoate <-> 2-oxoglutarate + 2-aminobutanoate | cytoplasm | - | - | -
L-erythro-4-hydroxyglutamate:2-oxoglutarate aminotransferase | 2-oxoglutarate + erythro-4-hydroxy-L-glutamic acid -> L-glutamate + 4-hydroxy-2-oxoglutarate | cytoplasm | - | AAT2 [YLR027C] | -
glutamate 5-kinase | L-glutamate + ATP -> ADP + L-gamma-glutamyl phosphate | cytoplasm | - | PRO1 [YDR300C] | -
glutamate-5-semialdehyde dehydrogenase | H+ + NADPH + L-gamma-glutamyl phosphate -> phosphate + NADP(+) + L-glutamic 5-semialdehyde | cytoplasm | - | PRO2 [YOR323C] | -
L-glutamate 5-semialdehyde dehydratase | L-glutamic 5-semialdehyde <-> H+ + H2O + 1-pyrroline-5-carboxylate | cytoplasm | - | - | -
pyrroline-5-carboxylate reductase | 2 H+ + NADPH + 1-pyrroline-5-carboxylate -> NADP(+) + L-proline | cytoplasm | - | PRO3 [YER023W] | -
prolyl-tRNA synthetase | ATP + L-proline + tRNA(Pro) -> H+ + AMP + diphosphate + Pro-tRNA(Pro) | cytoplasm | - | YHR020W | -
r_YAL022C_peptide_translation | 2074 H2O + 1037 ATP + 1037 GTP + 26 Ala-tRNA(Ala) + 18 Arg-tRNA(Arg) + 23 Asn-tRNA(Asn) + 25 Asp-tRNA(Asp) + 4 Cys-tRNA(Cys) + 12 Gln-tRNA(Gln) + 32 Glu-tRNA(Glu) + 29 Gly-tRNA(Gly) + 9 His-tRNA(His) + 44 Ile-tRNA(Ile) + 51 Leu-tRNA(Leu) + 20 Lys-tRNA(Lys) + 20 Met-tRNA(Met) + 40 Phe-tRNA(Phe) + 16 Pro-tRNA(Pro) + 48 Ser-tRNA(Ser) + 36 Thr-tRNA(Thr) + 8 Trp-tRNA(Trp) + 15 Tyr-tRNA(Tyr) + 42 Val-tRNA(Val) -> 2074 H+ + 2074 phosphate + 1037 ADP + 1037 GDP + 26 tRNA(Ala) + 18 tRNA(Arg) + 23 tRNA(Asn) + 25 tRNA(Asp) + 4 tRNA(Cys) + 12 tRNA(Gln) + 32 tRNA(Glu) + 29 tRNA(Gly) + 9 tRNA(His) + 44 tRNA(Ile) + 51 tRNA(Leu) + 20 tRNA(Lys) + 20 tRNA(Met) + 40 tRNA(Phe) + 16 tRNA(Pro) + 48 tRNA(Ser) + 36 tRNA(Thr) + 8 tRNA(Trp) + 15 tRNA(Tyr) + 42 tRNA(Val) + YAL022C_peptide | cytoplasm | - | - | -
YAL022C_Post_translation_PSTA_sec_RAC_complex | YAL022C_peptide -> YAL022C_translocate_1 | cytoplasm | - | - | -
YAL022C_Post_translation_PSTA_sec_Ssa1_Ydj1_Snl1_complex | H2O + ATP + YAL022C_translocate_1 -> H+ + phosphate + ADP + YAL022C_translocate_2 | cytoplasm | - | - | -
YAL022C_Post_translation_PSTA_sec_SEC61SEC63C_complex | YAL022C_translocate_2 -> YAL022C_translocate_3 | cytoplasm | - | - | -
glycyl-tRNA synthetase | ATP + L-glycine + tRNA(Gly) -> AMP + diphosphate + Gly-tRNA(Gly) | cytoplasm | - | GRS2 [YPR081C] | -
r_YAL023C_peptide_translation | 3042 H2O + 1521 ATP + 1521 GTP + 45 Ala-tRNA(Ala) + 33 Arg-tRNA(Arg) + 37 Asn-tRNA(Asn) + 36 Asp-tRNA(Asp) + 11 Cys-tRNA(Cys) + 22 Gln-tRNA(Gln) + 30 Glu-tRNA(Glu) + 50 Gly-tRNA(Gly) + 21 His-tRNA(His) + 39 Ile-tRNA(Ile) + 79 Leu-tRNA(Leu) + 34 Lys-tRNA(Lys) + 25 Met-tRNA(Met) + 51 Phe-tRNA(Phe) + 35 Pro-tRNA(Pro) + 67 Ser-tRNA(Ser) + 37 Thr-tRNA(Thr) + 27 Trp-tRNA(Trp) + 34 Tyr-tRNA(Tyr) + 47 Val-tRNA(Val) -> 3042 H+ + 3042 phosphate + 1521 ADP + 1521 GDP + 45 tRNA(Ala) + 33 tRNA(Arg) + 37 tRNA(Asn) + 36 tRNA(Asp) + 11 tRNA(Cys) + 22 tRNA(Gln) + 30 tRNA(Glu) + 50 tRNA(Gly) + 21 tRNA(His) + 39 tRNA(Ile) + 79 tRNA(Leu) + 34 tRNA(Lys) + 25 tRNA(Met) + 51 tRNA(Phe) + 35 tRNA(Pro) + 67 tRNA(Ser) + 37 tRNA(Thr) + 27 tRNA(Trp) + 34 tRNA(Tyr) + 47 tRNA(Val) + YAL023C_peptide | cytoplasm | - | - | -
YAL023C_Post_translation_PSTA_sec_RAC_complex | YAL023C_peptide -> YAL023C_translocate_1 | cytoplasm | - | - | -
YAL023C_Post_translation_PSTA_sec_Ssa1_Ydj1_Snl1_complex | H2O + ATP + YAL023C_translocate_1 -> H+ + phosphate + ADP + YAL023C_translocate_2 | cytoplasm | - | - | -
YAL023C_Post_translation_PSTA_sec_SEC61SEC63C_complex | YAL023C_translocate_2 -> YAL023C_translocate_3 | cytoplasm | - | - | -
histidyl-tRNA synthetase | ATP + L-histidine + tRNA(His) -> AMP + diphosphate + His-tRNA(His) | cytoplasm | - | HTS1 [YPR033C] | -
r_YAL026C_peptide_translation | 5426 H2O + 2713 ATP + 2713 GTP + 87 Ala-tRNA(Ala) + 58 Arg-tRNA(Arg) + 82 Asn-tRNA(Asn) + 85 Asp-tRNA(Asp) + 13 Cys-tRNA(Cys) + 47 Gln-tRNA(Gln) + 89 Glu-tRNA(Glu) + 76 Gly-tRNA(Gly) + 27 His-tRNA(His) + 109 Ile-tRNA(Ile) + 126 Leu-tRNA(Leu) + 78 Lys-tRNA(Lys) + 29 Met-tRNA(Met) + 79 Phe-tRNA(Phe) + 45 Pro-tRNA(Pro) + 97 Ser-tRNA(Ser) + 84 Thr-tRNA(Thr) + 18 Trp-tRNA(Trp) + 52 Tyr-tRNA(Tyr) + 75 Val-tRNA(Val) -> 5426 H+ + 5426 phosphate + 2713 ADP + 2713 GDP + 87 tRNA(Ala) + 58 tRNA(Arg) + 82 tRNA(Asn) + 85 tRNA(Asp) + 13 tRNA(Cys) + 47 tRNA(Gln) + 89 tRNA(Glu) + 76 tRNA(Gly) + 27 tRNA(His) + 109 tRNA(Ile) + 126 tRNA(Leu) + 78 tRNA(Lys) + 29 tRNA(Met) + 79 tRNA(Phe) + 45 tRNA(Pro) + 97 tRNA(Ser) + 84 tRNA(Thr) + 18 tRNA(Trp) + 52 tRNA(Tyr) + 75 tRNA(Val) + YAL026C_peptide | cytoplasm | - | - | -
YAL026C_Post_translation_PSTA_sec_RAC_complex | YAL026C_peptide -> YAL026C_translocate_1 | cytoplasm | - | - | -
YAL026C_Post_translation_PSTA_sec_Ssa1_Ydj1_Snl1_complex | H2O + ATP + YAL026C_translocate_1 -> H+ + phosphate + ADP + YAL026C_translocate_2 | cytoplasm | - | - | -
YAL026C_Post_translation_PSTA_sec_SEC61SEC63C_complex | YAL026C_translocate_2 -> YAL026C_translocate_3 | cytoplasm | - | - | -
isoleucyl-tRNA synthetase | ATP + L-isoleucine + tRNA(Ile) -> AMP + diphosphate + Ile-tRNA(Ile) | cytoplasm | - | ILS1 [YBL076C] | -
r_YAL035W_peptide_translation | 4014 H2O + 2007 ATP + 2007 GTP + 84 Ala-tRNA(Ala) + 44 Arg-tRNA(Arg) + 33 Asn-tRNA(Asn) + 61 Asp-tRNA(Asp) + 7 Cys-tRNA(Cys) + 50 Gln-tRNA(Gln) + 123 Glu-tRNA(Glu) + 54 Gly-tRNA(Gly) + 12 His-tRNA(His) + 48 Ile-tRNA(Ile) + 92 Leu-tRNA(Leu) + 122 Lys-tRNA(Lys) + 18 Met-tRNA(Met) + 20 Phe-tRNA(Phe) + 36 Pro-tRNA(Pro) + 63 Ser-tRNA(Ser) + 47 Thr-tRNA(Thr) + 6 Trp-tRNA(Trp) + 18 Tyr-tRNA(Tyr) + 65 Val-tRNA(Val) -> 4014 H+ + 4014 phosphate + 2007 ADP + 2007 GDP + 84 tRNA(Ala) + 44 tRNA(Arg) + 33 tRNA(Asn) + 61 tRNA(Asp) + 7 tRNA(Cys) + 50 tRNA(Gln) + 123 tRNA(Glu) + 54 tRNA(Gly) + 12 tRNA(His) + 48 tRNA(Ile) + 92 tRNA(Leu) + 122 tRNA(Lys) + 18 tRNA(Met) + 20 tRNA(Phe) + 36 tRNA(Pro) + 63 tRNA(Ser) + 47 tRNA(Thr) + 6 tRNA(Trp) + 18 tRNA(Tyr) + 65 tRNA(Val) + YAL035W_peptide | cytoplasm | - | - | -
YAL035W folding into c | YAL035W_peptide -> YAL035W_folding | cytoplasm | - | - | -
r_0804_1_complex_formation | YAL035W_folding -> r_0804_1_complex | cytoplasm | - | - | -
YAL035W Misfolding | YAL035W_folding -> YAL035W_misfolding | cytoplasm | - | - | -
YAL035W Misfolding | YAL035W_misfolding -> YAL035W_subunit | cytoplasm | - | - | -
r_YAL035W_subunit_degradation | 1302 H2O + 1302 ATP + YAL035W_subunit -> 1302 H+ + 1302 phosphate + 123 L-glutamate + 18 L-methionine + 84 L-alanine + 50 L-glutamine + 1302 ADP + 61 L-aspartate + 54 L-glycine + 44 L-arginine + 33 L-asparagine + 63 L-serine + 7 L-cysteine + 12 L-histidine + 48 L-isoleucine + 36 L-proline + 47 L-threonine + 6 L-tryptophan + 18 L-tyrosine + 92 L-leucine + 122 L-lysine + 20 L-phenylalanine + 65 L-valine | cytoplasm | - | - | -
kynurenine aminotransferase | L-alanine + kynurenic acid -> pyruvate + L-kynurenine | cytoplasm | - | BNA3 [YJL060W] | -
kynureninase | H2O + L-kynurenine -> H+ + L-alanine + anthranilate | cytoplasm | - | BNA5 [YLR231C] | -
phenylalanine transaminase | L-alanine + keto-phenylpyruvate -> pyruvate + L-phenylalanine | cytoplasm | - | ARO9 [YHR137W] | -
phenylalanine transaminase | 2-oxoglutarate + L-phenylalanine -> L-glutamate + keto-phenylpyruvate | cytoplasm | - | ARO8 [YGL202W] | -
phenylalanine transaminase | L-glutamate + keto-phenylpyruvate -> 2-oxoglutarate + L-phenylalanine | cytoplasm | - | ARO8 [YGL202W] | -
leucine transaminase | 2-oxoglutarate + L-leucine -> L-glutamate + 4-methyl-2-oxopentanoate | cytoplasm | - | BAT2 [YJR148W] | -
4-methyl-2-oxopentanoate decarboxylase | H+ + 4-methyl-2-oxopentanoate -> CO2 + 3-methylbutanal | cytoplasm | - | THI3 [YDL080C] | -
aldehyde dehydrogenase (isoamyl alcohol, NAD) | H+ + NADH + 3-methylbutanal -> NAD + isoamylol | cytoplasm | - | ADH5 [YBR145W] | -
aldehyde dehydrogenase (isoamyl alcohol, NAD) | H+ + NADH + 3-methylbutanal -> NAD + isoamylol | cytoplasm | - | SFA1 [YDL168W] | -
aldehyde dehydrogenase (isoamyl alcohol, NAD) | H+ + NADH + 3-methylbutanal -> NAD + isoamylol | cytoplasm | - | ADH1 [YOL086C] | -
aldehyde dehydrogenase (isoamyl alcohol, NADP) | H+ + NADPH + 3-methylbutanal -> NADP(+) + isoamylol | cytoplasm | - | ADH7 [YCR105W] | -
aldehyde dehydrogenase (isoamyl alcohol, NADP) | H+ + NADPH + 3-methylbutanal -> NADP(+) + isoamylol | cytoplasm | - | ADH6 [YMR318C] | -
leucine transaminase | L-glutamate + 4-methyl-2-oxopentanoate -> 2-oxoglutarate + L-leucine | cytoplasm | - | BAT2 [YJR148W] | -
ornithine transaminase | 2-oxoglutarate + ornithine -> L-glutamate + L-glutamic 5-semialdehyde | cytoplasm | - | CAR2 [YLR438W] | -
glutamate decarboxylase | H+ + L-glutamate -> CO2 + gamma-aminobutyrate | cytoplasm | - | GAD1 [YMR250W] | -
glutamate dehydrogenase (NAD) | NAD + H2O + L-glutamate -> H+ + NADH + ammonium + 2-oxoglutarate | cytoplasm | - | GDH2 [YDL215C] | -
taurine dioxygenase | 2-oxoglutarate + oxygen + taurine -> H+ + CO2 + succinate + sulphite + aminoacetaldehyde | cytoplasm | - | JLP1 [YLL057C] | -
tryptophan transaminase | 2-oxoglutarate + L-tryptophan -> L-glutamate + indole-3-pyruvate | cytoplasm | - | ARO8 [YGL202W] | -
indole-3-pyruvate decarboxylase | H+ + indole-3-pyruvate -> CO2 + indol-3-ylacetaldehyde | cytoplasm | - | PDC6 [YGR087C] | -
aldehyde dehydrogenase (tryptophol, NAD) | H+ + NADH + indol-3-ylacetaldehyde -> NAD + tryptophol | cytoplasm | - | ADH5 [YBR145W] | -
aldehyde dehydrogenase (tryptophol, NAD) | H+ + NADH + indol-3-ylacetaldehyde -> NAD + tryptophol | cytoplasm | - | SFA1 [YDL168W] | -
aldehyde dehydrogenase (tryptophol, NAD) | H+ + NADH + indol-3-ylacetaldehyde -> NAD + tryptophol | cytoplasm | - | ADH1 [YOL086C] | -
Indole-3-acetaldehyde:NAD+ oxidoreductase | NAD + H2O + indol-3-ylacetaldehyde -> 2 H+ + NADH + indole-3-acetate | cytoplasm | - | HFD1 [YMR110C] | -
indole-3-pyruvate decarboxylase | H+ + indole-3-pyruvate -> CO2 + indol-3-ylacetaldehyde | cytoplasm | - | PDC1 [YLR044C] | -
indole-3-pyruvate decarboxylase | H+ + indole-3-pyruvate -> CO2 + indol-3-ylacetaldehyde | cytoplasm | - | PDC5 [YLR134W] | -
glutamine synthetase | ammonium + L-glutamate + ATP -> H+ + phosphate + L-glutamine + ADP | cytoplasm | - | GLN1 [YPR035W] | -